Biomass in Chlamydomonas reinhardtii (part 2 of 2)
Subsystem of all_models_refined (auz107/DS_Lab), a genome-scale metabolic model of Chlamydomonas reinhardtii. It holds 3 reactions.

reaction | equation | compartment | EC | gene rule | PMID
Biomass_Chlamy_hetero: Biomass (heterotrophic) | 0.0370622 Acetate [cytosol] + 7.97456e-08 alpha-Carotene [chloroplast] + 0.309071 L-Alanine [cytosol] + 1.59491e-08 Antheraxanthin [thylakoid lumen] + 0.524141 L-Arabinose [cytosol] + 0.0949756 L-Arginine [cytosol] + 0.0651649 L-Asparagine [cytosol] + 0.0651649 L-Aspartate [cytosol] + 0.001185 2'-O-all-cis-5,9,12,15-octadecatetraenoyl-sulfoquinovosyldiacylglycerol (2'-18:4(5,9,12,15)/18:1(11Z)/16:0) [cytosol] + 0.001185 2'-O-all-cis-5,9,12,15-octadecatetraenoyl-sulfoquinovosyldiacylglycerol (2'-18:4(5,9,12,15)/18:1(9Z)/16:0) [cytosol] + 0.00118721 2'-O-all-cis-5,9,12,15-octadecatetraenoyl-sulfoquinovosyldiacylglycerol (2'-18:4(5,9,12,15)/18:2(9Z,12Z)/16:0) [cytosol] + 0.00118944 2'-O-all-cis-5,9,12,15-octadecatetraenoyl-sulfoquinovosyldiacylglycerol (2'-18:4(5,9,12,15)/18:3(9Z,12Z,15Z)/16:0) [cytosol] + 0.00118279 2'-O-all-cis-5,9,12-octadecatrienoyl-sulfoquinovosyldiacylglycerol (2'-18:3(5,9,12)/18:1(11Z)/16:0) [cytosol] + 0.00118279 2'-O-all-cis-5,9,12-octadecatrienoyl-sulfoquinovosyldiacylglycerol (2'-18:3(5,9,12)/18:1(9Z)/16:0) [cytosol] + 0.001185 2'-O-all-cis-5,9,12-octadecatrienoyl-sulfoquinovosyldiacylglycerol (2'-18:3(5,9,12)/18:2(9Z,12Z)/16:0) [cytosol] + 0.00118722 2'-O-all-cis-5,9,12-octadecatrienoyl-sulfoquinovosyldiacylglycerol (2'-18:3(5,9,12)/18:3(9Z,12Z,15Z)/16:0) [cytosol] + 29.9486 ATP [cytosol] + 0.0252635 Butyrate (n-C4:0) [cytosol] + 2.23288e-07 beta-Carotene [thylakoid lumen] + 0.0201673 Chlorophyll a [thylakoid lumen] + 0.00882501 Chlorophyll b [thylakoid lumen] + 0.104206 CTP [cytosol] + 0.0110867 L-Cysteine [cytosol] + 0.00217969 dATP [cytosol] + 0.00387501 dCTP [cytosol] + 0.0017281 Digalactosyldiacylglycerol (1-(9Z)-octadecenoyl,2-hexadecanoyl, 18:1(9Z)/16:0) [chloroplast] + 0.000299752 Digalactosyldiacylglycerol (1-(9Z)-octadecenoyl,2-(7Z)-hexadecenoyl, 18:1(9Z)/16:1(7Z)) [chloroplast] + 0.000299752 Digalactosyldiacylglycerol (1-(9Z)-octadecenoyl,2-(9Z)-hexadecenoyl, 18:1(9Z)/16:1(9Z)) [chloroplast] + 0.000400552 Digalactosyldiacylglycerol (1-(9Z)-octadecenoyl,2-(7Z,10Z)-hexadecadienoyl, 18:1(9Z)/16:2(7Z,10Z)) [chloroplast] + 0.000200717 Digalactosyldiacylglycerol (1-(9Z)-octadecenoyl,2-(4Z,7Z,10Z)-hexadecatrienoyl, 18:1(9Z)/16:3(4Z,7Z,10Z)) [chloroplast] + 0.000200717 Digalactosyldiacylglycerol (1-(9Z)-octadecenoyl,2-(7Z,10Z,13Z)-hexadecatrienoyl, 18:1(9Z)/16:3(7Z,10Z,13Z)) [chloroplast] + 0.00333054 Digalactosyldiacylglycerol (1-(9Z,12Z)-octadecadienoyl,2-hexadecanoyl, 18:2(9Z,12Z)/16:0) [chloroplast] + 0.00030041 Digalactosyldiacylglycerol (1-(9Z,12Z)-octadecadienoyl,2-(7Z)-hexadecenoyl, 18:2(9Z,12Z)/16:1(7Z)) [chloroplast] + 0.00030041 Digalactosyldiacylglycerol (1-(9Z,12Z)-octadecadienoyl,2-(9Z)-hexadecenoyl, 18:2(9Z,12Z)/16:1(9Z)) [chloroplast] + 0.000535244 Digalactosyldiacylglycerol (1-(9Z,12Z)-octadecadienoyl,2-(7Z,10Z)-hexadecadienoyl, 18:2(9Z,12Z)/16:2(7Z,10Z)) [chloroplast] + 0.000268213 Digalactosyldiacylglycerol (1-(9Z,12Z)-octadecadienoyl,2-(4Z,7Z,10Z)-hexadecatrienoyl, 18:2(9Z,12Z)/16:3(4Z,7Z,10Z)) [chloroplast] + 0.000268213 Digalactosyldiacylglycerol (1-(9Z,12Z)-octadecadienoyl,2-(7Z,10Z,13Z)-hexadecatrienoyl, 18:2(9Z,12Z)/16:3(7Z,10Z,13Z)) [chloroplast] + 0.00240328 Digalactosyldiacylglycerol (1-(9Z,12Z,15Z)-octadecatrienoyl,2-hexadecanoyl, 18:3(9Z,12Z,15Z)/16:0) [chloroplast] + 0.000536431 Digalactosyldiacylglycerol (1-(9Z,12Z,15Z)-octadecatrienoyl,2-(7Z,10Z)-hexadecadienoyl, 18:3(9Z,12Z,15Z)/16:2(7Z,10Z)) [chloroplast] + 0.000739223 Digalactosyldiacylglycerol (1-(9Z,12Z,15Z)-octadecatrienoyl,2-(4Z,7Z,10Z)-hexadecatrienoyl, 18:3(9Z,12Z,15Z)/16:3(4Z,7Z,10Z)) [chloroplast] + 0.000739223 Digalactosyldiacylglycerol (1-(9Z,12Z,15Z)-octadecatrienoyl,2-(7Z,10Z,13Z)-hexadecatrienoyl, 18:3(9Z,12Z,15Z)/16:3(7Z,10Z,13Z)) [chloroplast] + 0.000269407 Digalactosyldiacylglycerol (1-(9Z,12Z,15Z)-octadecatrienoyl,2-(4Z,7Z,10Z,13Z)-hexadecatetraenoyl, 18:3(9Z,12Z,15Z)/16:4(4Z,7Z,10Z,13Z)) [chloroplast] + 0.00387501 dGTP [cytosol] + 7.6956e-05 diacylglyceryl-N,N,N-trimethylhomoserine (16:0/18:1(11Z)) [cytosol] + 7.6956e-05 diacylglyceryl-N,N,N-trimethylhomoserine (16:0/18:1(9Z)) [cytosol] + 0.00111119 diacylglyceryl-N,N,N-trimethylhomoserine (16:0/18:2(9Z,12Z)) [cytosol] + 0.00389987 diacylglyceryl-N,N,N-trimethylhomoserine (16:0/18:3(5Z,9Z,12Z)) [cytosol] + 0.00209495 diacylglyceryl-N,N,N-trimethylhomoserine (16:0/18:4(5Z,9Z,12Z,15Z)) [cytosol] + 7.43346e-05 diacylglyceryl-N,N,N-trimethylhomoserine (18:1(11Z)/18:1(11Z)) [cytosol] + 7.43346e-05 diacylglyceryl-N,N,N-trimethylhomoserine (18:1(11Z)/18:1(9Z)) [cytosol] + 0.000201233 diacylglyceryl-N,N,N-trimethylhomoserine (18:1(11Z)/18:2(9Z,12Z)) [cytosol] + 0.000403535 diacylglyceryl-N,N,N-trimethylhomoserine (18:1(11Z)/18:3(5Z,9Z,12Z)) [cytosol] + 0.000269737 diacylglyceryl-N,N,N-trimethylhomoserine (18:1(11Z)/18:4(5Z,9Z,12Z,15Z)) [cytosol] + 7.43346e-05 diacylglyceryl-N,N,N-trimethylhomoserine (18:1(9Z)/18:1(11Z)) [cytosol] + 7.43346e-05 diacylglyceryl-N,N,N-trimethylhomoserine (18:1(9Z)/18:1(9Z)) [cytosol] + 0.000201233 diacylglyceryl-N,N,N-trimethylhomoserine (18:1(9Z)/18:2(9Z,12Z)) [cytosol] + 0.000403535 diacylglyceryl-N,N,N-trimethylhomoserine (18:1(9Z)/18:3(5Z,9Z,12Z)) [cytosol] + 0.000269737 diacylglyceryl-N,N,N-trimethylhomoserine (18:1(9Z)/18:4(5Z,9Z,12Z,15Z)) [cytosol] + 7.45306e-05 diacylglyceryl-N,N,N-trimethylhomoserine (18:2(9Z,12Z)/18:1(11Z)) [cytosol] + 7.45306e-05 diacylglyceryl-N,N,N-trimethylhomoserine (18:2(9Z,12Z)/18:1(9Z)) [cytosol] + 0.00040353 diacylglyceryl-N,N,N-trimethylhomoserine (18:2(9Z,12Z)/18:2(9Z,12Z)) [cytosol] + 0.00161842 diacylglyceryl-N,N,N-trimethylhomoserine (18:2(9Z,12Z)/18:3(5Z,9Z,12Z)) [cytosol] + 7.5126e-05 diacylglyceryl-N,N,N-trimethylhomoserine (18:2(9Z,12Z)/18:4(5Z,9Z,12Z,15Z)) [cytosol] + 0.000336279 diacylglyceryl-N,N,N-trimethylhomoserine (18:3(9Z,12Z,15Z)/18:1(11Z)) [cytosol] + 0.000336279 diacylglyceryl-N,N,N-trimethylhomoserine (18:3(9Z,12Z,15Z)/18:1(9Z)) [cytosol] + 0.00108183 diacylglyceryl-N,N,N-trimethylhomoserine (18:3(9Z,12Z,15Z)/18:3(5Z,9Z,12Z)) [cytosol] + 0.000406767 diacylglyceryl-N,N,N-trimethylhomoserine (18:3(9Z,12Z,15Z)/18:4(5Z,9Z,12Z,15Z)) [cytosol] + 0.00217969 dTTP [cytosol] + 0.696996 D-Galactose [cytosol] + 0.082534 L-Glutamine [cytosol] + 0.082534 L-Glutamate [cytosol] + 0.0997799 Glycine [cytosol] + 0.0120835 Glycerol [cytosol] + 0.104206 GTP [cytosol] + 29.89 H2O [cytosol] + 0.0105939 L-Histidine [cytosol] + 0.03326 L-Isoleucine [cytosol] + 0.0813021 L-Leucine [cytosol] + 1.03669e-07 Loroxanthin [thylakoid lumen] + 1.99364e-07 Lutein [thylakoid lumen] + 0.0197096 L-Lysine [cytosol] + 0.328363 D-Mannose [cytosol] + 0.0105939 L-Methionine [cytosol] + 0.000200493 Monogalactosyldiacylglycerol (1-(9Z,12Z)-octadecadienoyl,2-hexadecanoyl, 18:2(9Z,12Z)/16:0) [chloroplast] + 0.00020103 Monogalactosyldiacylglycerol (1-(9Z,12Z)-octadecadienoyl,2-(7Z)-hexadecenoyl, 18:2(9Z,12Z)/16:1(7Z)) [chloroplast] + 0.00020103 Monogalactosyldiacylglycerol (1-(9Z,12Z)-octadecadienoyl,2-(9Z)-hexadecenoyl, 18:2(9Z,12Z)/16:1(9Z)) [chloroplast] + 0.000403142 Monogalactosyldiacylglycerol (1-(9Z,12Z)-octadecadienoyl,2-(7Z,10Z)-hexadecadienoyl, 18:2(9Z,12Z)/16:2(7Z,10Z)) [chloroplast] + 0.000404224 Monogalactosyldiacylglycerol (1-(9Z,12Z)-octadecadienoyl,2-(4Z,7Z,10Z)-hexadecatrienoyl, 18:2(9Z,12Z)/16:3(4Z,7Z,10Z)) [chloroplast] + 0.000404224 Monogalactosyldiacylglycerol (1-(9Z,12Z)-octadecadienoyl,2-(7Z,10Z,13Z)-hexadecatrienoyl, 18:2(9Z,12Z)/16:3(7Z,10Z,13Z)) [chloroplast] + 0.00324254 Monogalactosyldiacylglycerol (1-(9Z,12Z)-octadecadienoyl,2-(4Z,7Z,10Z,13Z)-hexadecatetraenoyl, 18:2(9Z,12Z)/16:4(4Z,7Z,10Z,13Z)) [chloroplast] + 0.00020103 Monogalactosyldiacylglycerol (1-(9Z,12Z,15Z)-octadecatrienoyl,2-hexadecanoyl, 18:3(9Z,12Z,15Z)/16:0) [chloroplast] + 0.00040423 Monogalactosyldiacylglycerol (1-(9Z,12Z,15Z)-octadecatrienoyl,2-(7Z,10Z)-hexadecadienoyl, 18:3(9Z,12Z,15Z)/16:2(7Z,10Z)) [chloroplast] + 0.00324254 Monogalactosyldiacylglycerol (1-(9Z,12Z,15Z)-octadecatrienoyl,2-(4Z,7Z,10Z)-hexadecatrienoyl, 18:3(9Z,12Z,15Z)/16:3(4Z,7Z,10Z)) [chloroplast] + 0.00324254 Monogalactosyldiacylglycerol (1-(9Z,12Z,15Z)-octadecatrienoyl,2-(7Z,10Z,13Z)-hexadecatrienoyl, 18:3(9Z,12Z,15Z)/16:3(7Z,10Z,13Z)) [chloroplast] + 0.0284491 Monogalactosyldiacylglycerol (1-(9Z,12Z,15Z)-octadecatrienoyl,2-(4Z,7Z,10Z,13Z)-hexadecatetraenoyl, 18:3(9Z,12Z,15Z)/16:4(4Z,7Z,10Z,13Z)) [chloroplast] + 8.77202e-08 Neoxanthin [thylakoid lumen] + 0.00191944 1-Phosphatidyl-D-myo-inositol (1-(11Z)-octadecenoyl,2-hexadecanoyl, 18:1(11Z)/16:0) [cytosol] + 0.000258387 1-Phosphatidyl-D-myo-inositol (1-(9Z)-octadecenoyl,2-hexadecanoyl, 18:1(9Z)/16:0) [cytosol] + 0.00234571 phosphatidylethanolamine (18:0/18:3(5Z,9Z,12Z)) [cytosol] + 0.000653357 phosphatidylethanolamine (18:0/18:4(5Z,9Z,12Z,15Z)) [cytosol] + 0.00310733 phosphatidylethanolamine (18:1(11Z)/18:3(5Z,9Z,12Z)) [cytosol] + 0.000127175 phosphatidylethanolamine (18:1(11Z)/18:4(5Z,9Z,12Z,15Z)) [cytosol] + 9.41615e-05 phosphatidylethanolamine (18:1(9Z)/18:3(5Z,9Z,12Z)) [cytosol] + 3.85379e-06 phosphatidylethanolamine (18:1(9Z)/18:4(5Z,9Z,12Z,15Z)) [cytosol] + 0.000196544 phosphatidylethanolamine (18:2(9Z,12Z)/18:3(5Z,9Z,12Z)) [cytosol] + 0.000611114 Phosphatidylglycerol (1-(11Z)-octadecenoyl,2-hexadecanoyl, 18:1(11Z)/16:0) [chloroplast] + 0.000449362 Phosphatidylglycerol (1-(11Z)-octadecenoyl,2-(3E)-hexadecenoyl, 18:1(11Z)/16:1(3E)) [chloroplast] + 0.000611114 Phosphatidylglycerol (1-(9Z)-octadecenoyl,2-hexadecanoyl, 18:1(9Z)/16:0) [chloroplast] + 0.000449362 Phosphatidylglycerol (1-(9Z)-octadecenoyl,2-(3E)-hexadecenoyl, 18:1(9Z)/16:1(3E)) [chloroplast] + 0.00073531 Phosphatidylglycerol (1-(9Z,12Z)-octadecadienoyl,2-hexadecanoyl, 18:2(9Z,12Z)/16:0) [chloroplast] + 0.00335883 Phosphatidylglycerol (1-(9Z,12Z)-octadecadienoyl,2-(3E)-hexadecenoyl, 18:2(9Z,12Z)/16:1(3E)) [chloroplast] + 0.000737304 Phosphatidylglycerol (1-(9Z,12Z,15Z)-octadecatrienoyl,2-hexadecanoyl, 18:3(9Z,12Z,15Z)/16:0) [chloroplast] + 0.00123218 Phosphatidylglycerol (1-(9Z,12Z,15Z)-octadecatrienoyl,2-(3E)-hexadecenoyl, 18:3(9Z,12Z,15Z)/16:1(3E)) [chloroplast] + 0.0353541 L-Phenylalanine [cytosol] + 0.030046 Propionate (n-C3:0) [cytosol] + 0.0469335 L-Proline [cytosol] + 1.03784e-06 Rhodopsin [eyespot] + 0.0230356 L-Serine [cytosol] + 0.00244536 Sulfoquinovosyldiacylglycerol (dihexadecanoyl, n-C16:0) [chloroplast] + 0.000483215 Sulfoquinovosyldiacylglycerol (1-(11Z)-octadecenoyl,2-hexadecanoyl, 18:1(11Z)/16:0) [chloroplast] + 0.000483215 Sulfoquinovosyldiacylglycerol (1-(9Z)-octadecenoyl,2-hexadecanoyl, 18:1(9Z)/16:0) [chloroplast] + 0.000726603 Sulfoquinovosyldiacylglycerol (1-(9Z,12Z)-octadecadienoyl,2-hexadecanoyl, 18:2(9Z,12Z)/16:0) [chloroplast] + 0.000776961 Sulfoquinovosyldiacylglycerol (1-(9Z,12Z,15Z)-octadecatrienoyl,2-hexadecanoyl, 18:3(9Z,12Z,15Z)/16:0) [chloroplast] + 0.00132863 Triacylglycerol (16:0/18:1(11Z)/16:0) [cytosol] + 0.00128536 Triacylglycerol (16:0/18:1(11Z)/18:0) [cytosol] + 0.00128838 Triacylglycerol (16:0/18:1(11Z)/18:1(11Z)) [cytosol] + 0.00128838 Triacylglycerol (16:0/18:1(11Z)/18:1(9Z)) [cytosol] + 0.00129445 Triacylglycerol (16:0/18:1(11Z)/18:3(5Z,9Z,12Z)) [cytosol] + 0.0012975 Triacylglycerol (16:0/18:1(11Z)/18:4(5Z,9Z,12Z,15Z)) [cytosol] + 0.00132863 Triacylglycerol (16:0/18:1(9Z)/16:0) [cytosol] + 0.00128536 Triacylglycerol (16:0/18:1(9Z)/18:0) [cytosol] + 0.00128838 Triacylglycerol (16:0/18:1(9Z)/18:1(11Z)) [cytosol] + 0.00128838 Triacylglycerol (16:0/18:1(9Z)/18:1(9Z)) [cytosol] + 0.00129445 Triacylglycerol (16:0/18:1(9Z)/18:3(5Z,9Z,12Z)) [cytosol] + 0.0012975 Triacylglycerol (16:0/18:1(9Z)/18:4(5Z,9Z,12Z,15Z)) [cytosol] + 0.00128536 Triacylglycerol (18:0/18:1(9Z)/16:0) [cytosol] + 0.00124483 Triacylglycerol (18:0/18:1(9Z)/18:0) [cytosol] + 0.00124766 Triacylglycerol (18:0/18:1(9Z)/18:1(11Z)) [cytosol] + 0.00124766 Triacylglycerol (18:0/18:1(9Z)/18:1(9Z)) [cytosol] + 0.00125335 Triacylglycerol (18:0/18:1(9Z)/18:3(5Z,9Z,12Z)) [cytosol] + 0.00125621 Triacylglycerol (18:0/18:1(9Z)/18:4(5Z,9Z,12Z,15Z)) [cytosol] + 0.00128838 Triacylglycerol (18:1(11Z)/18:1(11Z)/16:0) [cytosol] + 0.00124766 Triacylglycerol (18:1(11Z)/18:1(11Z)/18:0) [cytosol] + 0.00125051 Triacylglycerol (18:1(11Z)/18:1(11Z)/18:1(11Z)) [cytosol] + 0.00125051 Triacylglycerol (18:1(11Z)/18:1(11Z)/18:1(9Z)) [cytosol] + 0.00125622 Triacylglycerol (18:1(11Z)/18:1(11Z)/18:3(5Z,9Z,12Z)) [cytosol] + 0.0012591 Triacylglycerol (18:1(11Z)/18:1(11Z)/18:4(5Z,9Z,12Z,15Z)) [cytosol] + 0.00128838 Triacylglycerol (18:1(11Z)/18:1(9Z)/16:0) [cytosol] + 0.00124766 Triacylglycerol (18:1(11Z)/18:1(9Z)/18:0) [cytosol] + 0.00125051 Triacylglycerol (18:1(11Z)/18:1(9Z)/18:1(11Z)) [cytosol] + 0.00125051 Triacylglycerol (18:1(11Z)/18:1(9Z)/18:1(9Z)) [cytosol] + 0.00125622 Triacylglycerol (18:1(11Z)/18:1(9Z)/18:3(5Z,9Z,12Z)) [cytosol] + 0.0012591 Triacylglycerol (18:1(11Z)/18:1(9Z)/18:4(5Z,9Z,12Z,15Z)) [cytosol] + 0.00128838 Triacylglycerol (18:1(9Z)/18:1(11Z)/16:0) [cytosol] + 0.00124766 Triacylglycerol (18:1(9Z)/18:1(11Z)/18:0) [cytosol] + 0.00125051 Triacylglycerol (18:1(9Z)/18:1(11Z)/18:1(11Z)) [cytosol] + 0.00125051 Triacylglycerol (18:1(9Z)/18:1(11Z)/18:1(9Z)) [cytosol] + 0.00125622 Triacylglycerol (18:1(9Z)/18:1(11Z)/18:3(5Z,9Z,12Z)) [cytosol] + 0.0012591 Triacylglycerol (18:1(9Z)/18:1(11Z)/18:4(5Z,9Z,12Z,15Z)) [cytosol] + 0.00128838 Triacylglycerol (18:1(9Z)/18:1(9Z)/16:0) [cytosol] + 0.00124766 Triacylglycerol (18:1(9Z)/18:1(9Z)/18:0) [cytosol] + 0.00125051 Triacylglycerol (18:1(9Z)/18:1(9Z)/18:1(11Z)) [cytosol] + 0.00125051 Triacylglycerol (18:1(9Z)/18:1(9Z)/18:1(9Z)) [cytosol] + 0.00125622 Triacylglycerol (18:1(9Z)/18:1(9Z)/18:3(5Z,9Z,12Z)) [cytosol] + 0.0012591 Triacylglycerol (18:1(9Z)/18:1(9Z)/18:4(5Z,9Z,12Z,15Z)) [cytosol] + 0.0928815 L-Threonine [cytosol] + 0.00603607 L-Tryptophan [cytosol] + 0.00603607 L-Tyrosine [cytosol] + 0.0586156 UTP [cytosol] + 0.0560492 L-Valine [cytosol] + 5.58219e-08 Violaxanthin [thylakoid lumen] + 4.78474e-08 Zeaxanthin [thylakoid lumen] -> 29.89 ADP [cytosol] + 29.89 H+ [cytosol] + 29.89 Phosphate [cytosol] | several | - | - | -